One subsystem of panAcinetobacter_pittii (opencobra/cobratoolbox), a genome-scale metabolic model of an organism or community that the file does not name: 20 reactions and 29 genes.

- Aminoacetaldehyde + H2O + NAD+ <-> Glycine + 2 H+ + NADH in the cytosol. aldehyde dehydrogenase (aminoacetaldehyde, nad[c]), encoded by g.3519.peg.1479 or g.3519.peg.715 or g.3519.peg.3340 or g.3519.peg.2048 or g.3519.peg.990 or g.3519.peg.1698.
- Acetate + ATP <-> Acetyl phosphate + ADP in the cytosol. acetate kinase (EC 2.7.2.1, 2.7.2.15), encoded by g.3519.peg.2755.
- Acetyl-CoA + phosphate <-> Acetyl phosphate + CoA in the cytosol. phosphotransacetylase (EC 2.3.1.8), encoded by g.3519.peg.2652.
- CO2 + NADH + Succinyl-CoA -> 2-Oxoglutarate + CoA + NAD+ in the cytosol. 2-Oxogluterate synthase, encoded by 871585.3.peg.2148 or 871585.3.peg.2149 or 871585.3.peg.2150.
- D-Glyceraldehyde + H+ + NADH <-> Glycerol + NAD+ in the cytosol. alcohol dehydrogenase (glycerol) (EC 1.1.1.21, 1.1.1.72), encoded by g.3519.peg.727 or g.3519.peg.1172 or g.3519.peg.2001 or g.3519.peg.450.
- H2O + (R)-lactaldehyde + NAD+ -> 2 H+ + D-lactate + NADH in the cytosol. Lactaldehyde Dehydrogenase (EC 1.2.1.23, 1.2.1.3), encoded by g.3519.peg.334 or g.3519.peg.854 or g.3519.peg.3190 or g.3519.peg.2521 or g.3519.peg.764.
- 2 Ferricytochrome c + D-lactate -> 2 Ferrocytochrome C + 2 H+ + Pyruvate in the cytosol. D-Lactate dehydrogenase irreversible, encoded by g.3519.peg.2185.
- D-lactate + NAD+ <-> H+ + NADH + Pyruvate in the cytosol. D-Lactate Dehydrogenase (EC 1.1.1.28), encoded by g.3519.peg.2185 or g.3519.peg.2185.
- H2O + methylglyoxal + NAD+ <-> 2 H+ + NADH + Pyruvate in the cytosol. pyruvaldehyde NAD oxidoreductase, encoded by g.3519.peg.3190 or g.3519.peg.854 or g.3519.peg.334 or g.3519.peg.2521 or g.3519.peg.764.
- H+ + Pyruvate -> Acetaldehyde + CO2 in the cytosol. pyruvate decarboxylase (EC 4.1.1.1), encoded by g.3519.peg.1488 or g.3519.peg.1488.
- Acetaldehyde + CoA + NAD+ <-> Acetyl-CoA + H+ + NADH in the cytosol. acetaldehyde dehydrogenase (acetylating) (EC 1.2.1.10), no gene assigned.
- Acetyl-CoA + Carboxybiotin-carboxyl-carrier protein -> Holocarboxylase (biotin covalent bound to Lys residue of apoC) + Malonyl-CoA in the cytosol. Acetyl-CoA:carbon-dioxide ligase (ADP-forming), encoded by g.3519.peg.1289 and g.3519.peg.2861.
- D-lactate + Ubiquinone-8 -> Pyruvate + Ubiquinol-8 in the cytosol. D-lactate dehydrogenase, encoded by g.3519.peg.2185.
- 2 Ferricytochrome c + L-lactate -> 2 Ferrocytochrome C + 2 H+ + Pyruvate in the cytosol. L-Lactate dehydrogenase, irreversible, encoded by g.3519.peg.2627.
- L-lactate + Ubiquinone-8 -> Pyruvate + Ubiquinol-8 in the cytosol. L-Lactate dehydrogenase (ubiquinone) (EC 1.1.2.3), encoded by g.3519.peg.2627.
- L-lactate + Menaquinone 8 -> Menaquinol 8 + Pyruvate in the cytosol. L-Lactate dehydrogenase (menaquinone) (EC 1.1.2.3), encoded by g.3519.peg.2627.
- L-malate + NADP+ -> CO2 + NADPH + Pyruvate in the cytosol. Malic Enzyme (NADP) (EC 1.1.1.40), encoded by g.3519.peg.268.
- CO2 + H2O + Phosphoenolpyruvate -> H+ + Oxaloacetate + phosphate in the cytosol. phosphoenolpyruvate carboxylase (EC 4.1.1.31), encoded by g.3519.peg.2793.
- H2O + (R)-S-lactoylglutathionate(1-) -> Reduced glutathione + H+ + D-lactate in the cytosol. Hydroxyacylglutathione Hydrolase (EC 3.1.2.6), encoded by g.3519.peg.714.
- Reduced glutathione + methylglyoxal -> (R)-S-lactoylglutathionate(1-) in the cytosol. Lactoylglutathione Lyase (EC 4.4.1.5), encoded by g.3519.peg.150.

Genes: g.3519.peg.1479, g.3519.peg.715, g.3519.peg.3340, g.3519.peg.2048, g.3519.peg.990, g.3519.peg.1698, g.3519.peg.1289, g.3519.peg.2861, g.3519.peg.2755, 871585.3.peg.2148, 871585.3.peg.2149, 871585.3.peg.2150, g.3519.peg.727, g.3519.peg.1172, g.3519.peg.2001, g.3519.peg.450, g.3519.peg.2185, g.3519.peg.714, g.3519.peg.334, g.3519.peg.854, g.3519.peg.3190, g.3519.peg.2521, g.3519.peg.764, g.3519.peg.150, g.3519.peg.2627, g.3519.peg.268, g.3519.peg.2793, g.3519.peg.2652, g.3519.peg.1488

Subsystem: Pyruvate metabolism